Cardiolipin Biosynthesis CL(18:1(9Z)/14:0/22:5(7Z,10Z,13Z,16Z,19Z)/20:3(11Z,14Z,17Z)) (SMP0291461)

Organism: Mus musculus
Category: Metabolite Pathway / Metabolic

Reactions among these elements:
1. Dihydroxyacetone phosphate + NADH => Glycerol 3-phosphate + NAD; catalysed by Glycerol-3-phosphate dehydrogenase [NAD(+)], cytoplasmic (Gpd1)
2. Oleoyl-CoA + Glycerol 3-phosphate => Coenzyme A + LysoPA(18:1(9Z)/0:0); catalysed by Glycerol-3-phosphate acyltransferase (Gpam), glycerol-3-phosphate acyltransferase

Proteins:
Glycerol-3-phosphate dehydrogenase [NAD(+)], cytoplasmic (Gpd1, P13707); Glycerol-3-phosphate dehydrogenase [NAD(+)], cytoplasmic (Gpd1, Q5DTS5); 1-Acyl-sn-glycerol-3-phosphate acyltransferase epsilon (Agpat5, Q9D1E8); 1-acyl-sn-glycerol-3-phosphate acyltransferase epsilon (Agpat5, Q8CGN6); Phosphatidate cytidylyltransferase 2 (Cds2, Q99L43); Phosphatidate cytidylyltransferase 2 (Cds2, Q6NSU1); CDP-diacylglycerol--glycerol-3-phosphate 3-phosphatidyltransferase, mitochondrial (Pgs1, Q8BHF7); CDP-diacylglycerol--glycerol-3-phosphate 3-phosphatidyltransferase, mitochondrial (Pgs1, Q8R4R7); Phosphatidylglycerophosphatase and protein-tyrosine phosphatase 1 (Ptpmt1, Q66GT5); Phosphatidylglycerophosphatase and protein-tyrosine phosphatase 1 (Ptpmt1, Q9D622); Glycerol-3-phosphate acyltransferase; Cardiolipin synthase

Genes in the diagram:
Gpam, Crls1

Metabolites:
CDP-DG(18:1(9Z)/14:0); Coenzyme A; Cytidine monophosphate; Cytidine triphosphate; Dihydroxyacetone phosphate; Glycerol 3-phosphate; Hydrogen Ion; LysoPA(18:1(9Z)/0:0); NAD; NADH; Oleoyl-CoA; PA(18:1(9Z)/14:0); PG(16:0/16:0); PGP(18:1(9Z)/14:0); Phosphate; Pyrophosphate; Tetradecanoyl-CoA ; Water

Description:
Cardiolipin (CL) is an important component of the inner mitochondrial membrane where it constitutes about 20% of the total lipid composition. It is essential for the optimal function of numerous enzymes that are involved in mitochondrial energy metabolism (Wikipedia). Cardiolipin biosynthesis occurs mainly in the mitochondria, but there also exists an alternative synthesis route for CDP-diacylglycerol that takes place in the endoplasmic reticulum. This second route may supplement this pathway. All membrane-localized enzymes are coloured dark green in the image. First, dihydroxyacetone phosphate (or glycerone phosphate) from glycolysis is used by the cytosolic enzyme glycerol-3-phosphate dehydrogenase [NAD(+)] to synthesize sn-glycerol 3-phosphate. Second, the mitochondrial outer membrane enzyme glycerol-3-phosphate acyltransferase esterifies an acyl-group to the sn-1 position of sn-glycerol 3-phosphate to form 1-acyl-sn-glycerol 3-phosphate (lysophosphatidic acid or LPA). Third, the enzyme 1-acyl-sn-glycerol-3-phosphate acyltransferase converts LPA into phosphatidic acid (PA or 1,2-diacyl-sn-glycerol 3-phosphate) by esterifying an acyl-group to the sn-2 position of the glycerol backbone. PA is then transferred to the inner mitochondrial membrane to continue cardiolipin synthesis. Fourth, magnesium-dependent phosphatidate cytidylyltransferase catalyzes the conversion of PA into CDP-diacylglycerol. Fifth, CDP-diacylglycerol--glycerol-3-phosphate 3-phosphatidyltransferase synthesizes phosphatidylglycerophosphate (PGP). Sixth, phosphatidylglycerophosphatase and protein-tyrosine phosphatase dephosphorylates PGP to form phosphatidylglycerol (PG). Last, cardiolipin synthase catalyzes the synthesis of cardiolipin by transferring a phosphatidyl group from a second CDP-diacylglycerol to PG. It requires a divalent metal cation cofactor.

References:
PMID 3027100, PMID 3755721, PMID 3015943, PMID 1721057, PMID 16682971, PMID 16141072